1897011.0 (lanl/friendlyNets): Pentose phosphate pathway
Organism: Oscillibacter sp. 57_20
8 reactions and 6 genes.
The model file names no subsystems; reactions are grouped by the subsystem or pathway that their identifiers have in BiGG, VMH, KEGG or MetaCyc, so a group may be only a fragment of its pathway.

- D-Ribose + ATP -> ADP + H+ + ribose-5-phosphate in the cytosol. ATP:D-ribose 5-phosphotransferase (EC 2.7.1.15), encoded by OLA39817.1 or OLA40190.1.
- ribose-5-phosphate <-> D-Ribulose5-phosphate in the cytosol. D-ribose-5-phosphate aldose-ketose-isomerase (EC 5.3.1.6), encoded by OLA40835.1.
- D-Ribulose5-phosphate <-> D-Xylulose5-phosphate in the cytosol. D-Ribulose-5-phosphate 3-epimerase (EC 5.1.3.1), encoded by OLA40528.1.
- ATP + ribose-5-phosphate <-> AMP + H+ + PRPP in the cytosol. ATP:D-ribose-5-phosphate diphosphotransferase (EC 2.7.6.1), encoded by OLA40314.1.
- deoxyribose-5-phosphate <-> Acetaldehyde + Glyceraldehyde3-phosphate in the cytosol. 2-deoxy-D-ribose-5-phosphate acetaldehyde-lyase (D-glyceraldehyde-3-phosphate-forming) (EC 4.1.2.4), encoded by OLA41421.1.
- Glyceraldehyde3-phosphate + Sedoheptulose7-phosphate -> ribose-5-phosphate + D-Xylulose5-phosphate in the cytosol. Sedoheptulose-7-phosphate:D-glyceraldehyde-3-phosphate glycolaldehyde transferase (EC 2.2.1.1), no gene assigned.
- ADP + H+ + deoxyribose-5-phosphate <-> Thyminose + ATP in the cytosol. Deoxyribokinase (EC 2.7.1.15), encoded by OLA39817.1 or OLA40190.1.
- D-fructose-6-phosphate + D-Erythrose4-phosphate -> Glyceraldehyde3-phosphate + Sedoheptulose7-phosphate in the cytosol. sedoheptulose-7-phosphate:D-glyceraldehyde-3-phosphate glyceronetransferase (EC 2.2.1.2), no gene assigned.

Genes: OLA40835.1, OLA39817.1, OLA40190.1, OLA40528.1, OLA41421.1, OLA40314.1